Folate biosynthesis in Desulfurispirillum indicum S5
Subsystem of KBase model GCF_000177635.2, a genome-scale metabolic model of Desulfurispirillum indicum S5. It holds 13 reactions and 9 genes.
The model file names no subsystems; reactions are grouped by the subsystem or pathway that their identifiers have in BiGG, VMH, KEGG or MetaCyc, so a group may be only a fragment of its pathway.

reaction | equation | compartment | EC | gene rule | PMID
rxn01257_c0: chorismate:L-glutamine aminotransferase | L-Glutamine + Chorismate ⇌ L-Glutamate + ADC | cytosol | 2.6.1.85 | SELIN_RS06310 or SELIN_RS08510 or SELIN_RS08440 | -
rxn01603_c0: 7,8-dihydropteroate:L-glutamate ligase (ADP-forming) | ATP + L-Glutamate + Dihydropteroate → ADP + Phosphate + H+ + Dihydrofolate | cytosol | 6.3.2.12, 6.3.2.17 | SELIN_RS13735 | -
rxn00689_c0: Tetrahydrofolate:L-glutamate gamma-ligase (ADP-forming) | ATP + L-Glutamate + Tetrahydrofolate → ADP + Phosphate + H+ + THF-L-glutamate | cytosol | 6.3.2.17 | SELIN_RS13735 | -
rxn03841_c0: 4-amino-4-deoxychorismate pyruvate-lyase | ADC → Pyruvate + H+ + ABEE | cytosol | 4.1.3.38 | SELIN_RS08445 | -
rxn02201_c0: 2-amino-4-hydroxy-6-hydroxymethyl-7,8-dihydropteridine-diphosphate:4-aminobenzoate 2-amino-4-hydroxydihydropteridine-6-methenyltransferase | ABEE + 2-Amino-4-hydroxy-6-hydroxymethyl-7-8-dihydropteridinediphosphate → PPi + H+ + Dihydropteroate | cytosol | 2.5.1.15 | SELIN_RS12010 | -
rxn02200_c0: 2-amino-4-hydroxy-6-hydroxymethyl-7,8-dihydropteridine:4-aminobenzoate 2-amino-4-hydroxydihydropteridine-6-methenyltransferase | ABEE + 6-hydroxymethyl dihydropterin ⇌ H2O + Dihydropteroate | cytosol | 2.5.1.15 | SELIN_RS12010 | -
rxn00302_c0: GTP 8,9-hydrolase | H2O + GTP → Formamidopyrimidine nucleoside triphosphate | cytosol | 3.5.4.16 | SELIN_RS04350 | -
rxn03419_c0: formamidopyrimidine nucleoside triphosphate amidohydrolase | H2O + Formamidopyrimidine nucleoside triphosphate ⇌ Formate + H+ + 2,5-Diaminopyrimidine nucleoside triphosphate | cytosol | 3.5.4.16 | SELIN_RS04350 | -
rxn03421_c0: 2,5-Diaminopyrimidine nucleoside triphosphate mutase | 2,5-Diaminopyrimidine nucleoside triphosphate ⇌ 2,5-Diamino-6-(5'-triphosphoryl-3',4'-trihydroxy-2'-oxopentyl)- amino-4-oxopyrimidine | cytosol | 3.5.4.16 | SELIN_RS04350 | -
rxn03174_c0: 2-Amino-4-hydroxy-6-(erythro-1,2,3-trihydroxypropyl) dihydropteridine triphosphate hydrolase | 2,5-Diamino-6-(5'-triphosphoryl-3',4'-trihydroxy-2'-oxopentyl)- amino-4-oxopyrimidine → H2O + 7,8-Dihydroneopterin 3'-triphosphate | cytosol | 3.5.4.16 | SELIN_RS04350 | -
rxn03167_c0: 2-Amino-4-hydroxy-6-(erythro-1,2,3-trihydroxypropyl) dihydropteridine triphosphate phosphohydrolase (alkaline optimum) | 3 H2O + 7,8-Dihydroneopterin 3'-triphosphate → 3 Phosphate + 3 H+ + Dihydroneopterin | cytosol | 3.1.3.1 | SELIN_RS02590 | -
rxn02504_c0: 2-amino-4-hydroxy-6-(D-erythro-1,2,3-trihydroxypropyl)-7,8-dihydropteridine glycolaldehyde-lyase | Dihydroneopterin → Glycolaldehyde + 6-hydroxymethyl dihydropterin | cytosol | 4.1.2.25 | - | -
rxn02503_c0: ATP:2-amino-4-hydroxy-6-hydroxymethyl-7,8-dihydropteridine 6'-pyrophosphotransferase | ATP + 6-hydroxymethyl dihydropterin ⇌ AMP + H+ + 2-Amino-4-hydroxy-6-hydroxymethyl-7-8-dihydropteridinediphosphate | cytosol | 2.7.6.3 | SELIN_RS02100 | -

Genes: SELIN_RS12010, SELIN_RS04350, SELIN_RS02100, SELIN_RS02590, SELIN_RS08445, SELIN_RS06310, SELIN_RS08510, SELIN_RS08440, SELIN_RS13735